heparin degradation in an organism or community that the file does not name
Subsystem of GCA_900106755.1 (dienerlab/2026_strain_course), a genome-scale metabolic model of an organism or community that the file does not name. It holds 4 reactions and 6 genes.

1. N-Sulfo-D-glucosamine sulfohydrolase (rxn01441_c0), EC 3.10.1.1
   H2O + N-Sulfo-D-glucosamine -> Sulfate + GLUM  (cytosol)
   Genes: FNNN01000032_1_22 or FNNN01000034_1_19 or FNNN01000034_1_27

2. 3-D-Glucuronosyl-N2,6-disulfo-beta-D-glucosamine glucuronohydrolase (rxn03110_c0), EC 3.2.1.56
   H2O + 3-D-Glucuronosyl-N2,6-disulfo-beta-D-glucosamine -> Glucuronate + N2,6-Disulfo-D-glucosamine  (cytosol)
   Genes: FNNN01000006_1_110 or FNNN01000032_1_20 or FNNN01000058_1_3

3. N-Sulfo-D-glucosamine sulfohydrolase (rxn15286_c0), EC 3.10.1.1
   H2O + N-Sulfo-D-glucosamine -> Sulfate + beta-D-Glucosamine  (cytosol)
   Genes: FNNN01000032_1_22 or FNNN01000034_1_19 or FNNN01000034_1_27

4. 3-D-Glucuronosyl-N2,6-disulfo-beta-D-glucosamine glucuronohydrolase (rxn15475_c0), EC 3.2.1.56
   H2O + 3-D-Glucuronosyl-N2,6-disulfo-beta-D-glucosamine -> N2,6-Disulfo-D-glucosamine + beta-D-Glucuronic acid  (cytosol)
   Genes: FNNN01000006_1_110 or FNNN01000032_1_20 or FNNN01000058_1_3